Pathway: Sulfur metabolism - Staphylococcus pseudintermedius ED99
KEGG pathway sdt00920
Organism: Staphylococcus pseudintermedius ED99 (Prokaryotes > Bacteria > Bacilli > Staphylococcus)
Genes are placed on KEGG's reference pathway by orthology. The organism may not use every step.
Class: Metabolism > Energy metabolism

[Cysteine biosynthesis, serine => cysteine (module M00021, complete in this genome)]
1. L-Serine => O-Acetyl-L-serine. L-Serine + Acetyl-CoA <=> O-Acetyl-L-serine + CoA (R00586, EC 2.3.1.30). Catalysed by serine O-acetyltransferase: cysE (SPSE_2258).
2. O-Acetyl-L-serine + Hydrogen sulfide => L-Cysteine. O-Acetyl-L-serine + Hydrogen sulfide <=> L-Cysteine + Acetate (R00897, EC 2.5.1.47). Catalysed by cysteine synthase: cysK (SPSE_2298).

[Further reactions]
  Thiosulfate => Tetrathionate. 2 Thiosulfate + Decylubiquinone <=> Tetrathionate + Decylubiquinol (R07177, EC 1.8.5.2). Catalysed by thiosulfate dehydrogenase (quinone) large subunit: SPSE_0190, SPSE_0134.
  3'-Phosphoadenylyl sulfate => Adenylyl sulfate. 3'-Phosphoadenylyl sulfate + H2O <=> Adenylyl sulfate + Orthophosphate (R00508, EC 3.1.3.7). Catalysed by bifunctional oligoribonuclease and PAP phosphatase NrnA: SPSE_1098.
  O-Succinyl-L-homoserine + Hydrogen sulfide => Succinate + L-Homocysteine. O-Succinyl-L-homoserine + Hydrogen sulfide <=> L-Homocysteine + Succinate (R01288, EC 2.5.1.48). Catalysed by cystathionine gamma-synthase: metB1 (SPSE_2481).
  L-Homocysteine => Hydrogen sulfide. L-Homocysteine + H2O <=> Hydrogen sulfide + Ammonia + 2-Oxobutanoate (R01283, EC 4.4.1.2). Catalysed by cystathionine gamma-lyase / homocysteine desulfhydrase: metB2 (SPSE_2355).
  L-Homoserine => O-Succinyl-L-homoserine. Succinyl-CoA + L-Homoserine <=> CoA + O-Succinyl-L-homoserine (R01777, EC 2.3.1.46). Catalysed by homoserine O-acetyltransferase/O-succinyltransferase: SPSE_0014.

[Modules complete in this genome]
  Cysteine biosynthesis, serine => cysteine (M00021)
